16bestgem Ectocarpus sp7: tetrapyrrole biosynthesis I (from glutamate)
Organism: Ectocarpus
6 reactions and 22 genes.

1. Glutamate--tRNA ligase (GLURS-RXN)
   a tRNAglu + L-glutamate + ATP -> an L-glutamyl-[tRNAGlu] + diphosphate + AMP  (cytosol)
   Genes: (Ec_10_000780_1) or (Ec_24_004300_1) or (Ec_06_008480_1) or (Ec_03_001910_1) or (Ec_14_004750_1) or (Ec_15_002360_1) or (Ec_17_000480_1) or (Ec_15_001900_1) or (Ec_16_000990_2 and Ec_19_005280_1 and Ec_16_000990_1 and Ec_19_005280_2 and Ec_20_000250_1)

2. GLUTRNAREDUCT-RXN
   an L-glutamyl-[tRNAGlu] + NADPH + H+ -> (S)-4-amino-5-oxopentanoate + NADP+ + a tRNAglu  (cytosol)
   Genes: Ec_01_000430_1

3. (S)-4-Amino-5-oxopentanoate 4,5-aminomutase (GSAAMINOTRANS-RXN)
   (S)-4-amino-5-oxopentanoate -> 5-aminolevulinate  (cytosol)
   Genes: Ec_12_008690_1

4. 5-Aminolevulinate hydro-lyase(adding 5-aminolevulinate and (PORPHOBILSYNTH-RXN)
   2 5-aminolevulinate -> H+ + 2 H2O + porphobilinogen  (cytosol)
   Genes: (Ec_12_003810_1) or (Ec_00_001750_1) or (Ec_22_000360_1) or (Ec_12_001520_3 and Ec_12_001520_1)

5. Porphobilinogen ammonia-lyase (polymerizing) (OHMETHYLBILANESYN-RXN)
   4 porphobilinogen + H2O -> preuroporphyrinogen + 4 ammonium  (cytosol)
   Genes: Ec_25_002760_1

6. Hydroxymethylbilane hydro-lyase(cyclizing) (UROGENIIISYN-RXN)
   preuroporphyrinogen -> uroporphyrinogen-III + H2O  (cytosol)
   Genes: Ec_12_004890_1